Oxidative phosphorylation in Saccharomyces cerevisiae S288C
Subsystem of The Consensus Genome-Scale Metabolic Model of Yeast (hongzhonglu/digital_cell_course), a genome-scale metabolic model of Saccharomyces cerevisiae S288C. It holds 9 reactions and 53 genes.

- ADP [mitochondrion] + 3 H+ [cytoplasm] + phosphate [mitochondrion] => ATP [mitochondrion] + 2 H+ [mitochondrion] + H2O [mitochondrion]. ATP synthase (EC 3.6.3.14), encoded by ATP8 [Q0080] and ATP6 [Q0085] and OLI1 [Q0130] and ATP1 [YBL099W] and ATP3 [YBR039W] and ATP16 [YDL004W] and ATP5 [YDR298C] and ATP17 [YDR377W] and ATP2 [YJR121W] and ATP7 [YKL016C] and ATP14 [YLR295C] and ATP18 [YML081C-A] and ATP4 [YPL078C] and ATP15 [YPL271W] and TIM11 [YDR322C-A] and ATP20 [YPR020W] and ATP19 [YOL077W-A]. PMID 6223276, 10576729.
- diphosphate + H2O => H+ + 2 phosphate in the cytoplasm. inorganic diphosphatase (EC 3.6.1.1), encoded by IPP1 [YBR011C]. PMID 8224193.
- diphosphate + H2O => H+ + 2 phosphate in the mitochondrion. inorganic diphosphatase (EC 3.6.1.1), encoded by PPA2 [YMR267W]. PMID 1648084.
- H+ [cytoplasm] + NADH [cytoplasm] + ubiquinone-6 [mitochondrion] => NAD [cytoplasm] + ubiquinol-6 [mitochondrion]. NADH dehydrogenase, cytosolic/mitochondrial (EC 1.6.5.9), encoded by NDE2 [YDL085W] or NDE1 [YMR145C]. PMID 9733747.
- H+ + NADH + ubiquinone-6 => NAD + ubiquinol-6 in the mitochondrion. NADH:ubiquinone oxidoreductase (EC 1.6.5.9), encoded by NDI1 [YML120C].
- 2 ATP [cytoplasm] + H2O [cytoplasm] => 2 ADP [cytoplasm] + H+ [cytoplasm] + polyphosphate [vacuole]. polyphosphate polymerase, c (EC 2.7.4.1), encoded by VTC4 [YJL012C]. Volatile esters and polyphosphate curation (PR #337)
- ferrocytochrome c [mitochondrion] + 1.266 H+ [mitochondrion] + 0.25 oxygen [mitochondrion] => ferricytochrome c [mitochondrion] + 0.633 H+ [cytoplasm] + 0.5 H2O [mitochondrion]. ferrocytochrome-c:oxygen oxidoreductase (EC 1.9.3.1), encoded by (COX1 [Q0045] and COX2 [Q0250] and COX3 [Q0275] and COX9 [YDL067C] and CYC7 [YEL039C] and COX4 [YGL187C] and COX13 [YGL191W] and COX6 [YHR051W] and COX5B [YIL111W] and COX12 [YLR038C] and COX8 [YLR395C] and COX7 [YMR256C]) or (COX1 [Q0045] and COX2 [Q0250] and COX3 [Q0275] and COX9 [YDL067C] and CYC7 [YEL039C] and COX4 [YGL187C] and COX13 [YGL191W] and COX6 [YHR051W] and COX12 [YLR038C] and COX8 [YLR395C] and COX7 [YMR256C] and COX5A [YNL052W]) or (COX1 [Q0045] and COX2 [Q0250] and COX3 [Q0275] and COX9 [YDL067C] and COX4 [YGL187C] and COX13 [YGL191W] and COX6 [YHR051W] and COX5B [YIL111W] and CYC1 [YJR048W] and COX12 [YLR038C] and COX8 [YLR395C] and COX7 [YMR256C]) or (COX1 [Q0045] and COX2 [Q0250] and COX3 [Q0275] and COX9 [YDL067C] and COX4 [YGL187C] and COX13 [YGL191W] and COX6 [YHR051W] and CYC1 [YJR048W] and COX12 [YLR038C] and COX8 [YLR395C] and COX7 [YMR256C] and COX5A [YNL052W]) or (COX1 [Q0045] and COX2 [Q0250] and COX3 [Q0275] and COX9 [YDL067C] and COX23 [YHR116W] and COX20 [YDR231C] and COX18 [YGR062C] and COX16 [YJL003W] and COX11 [YPL132W] and COX19 [YLL018C-A]). PMID 21964735. MetaNetX ID curated (PR #220)
- 2 ferricytochrome c [mitochondrion] + 1.266 H+ [mitochondrion] + ubiquinol-6 [mitochondrion] => 2 ferrocytochrome c [mitochondrion] + 2.532 H+ [cytoplasm] + ubiquinone-6 [mitochondrion]. ubiquinol:ferricytochrome c reductase (EC 1.10.2.2), encoded by (COB [Q0105] and COR1 [YBL045C] and QCR7 [YDR529C] and RIP1 [YEL024W] and CYC7 [YEL039C] and QCR6 [YFR033C] and QCR9 [YGR183C] and QCR10 [YHR001W-A] and QCR8 [YJL166W] and CYT1 [YOR065W] and QCR2 [YPR191W]) or (COB [Q0105] and COR1 [YBL045C] and QCR7 [YDR529C] and RIP1 [YEL024W] and QCR6 [YFR033C] and QCR9 [YGR183C] and QCR10 [YHR001W-A] and QCR8 [YJL166W] and CYC1 [YJR048W] and CYT1 [YOR065W] and QCR2 [YPR191W]).
- 2 ferricytochrome c [mitochondrion] + 2 thiosulfate [cytoplasm] <=> 2 ferrocytochrome c [mitochondrion] + tetrathionate [cytoplasm]. thiosulfate:ferricytochrome-c oxidoreductase (EC 1.8.2.2), no gene assigned. added after the Biolog update (PR #149); R00029;tetrathionate_S Source | MetaNetX ID curated (PR #220) | KEGG ID curated (PR #220) | model.S(2597,3743) curated (PR #222) | model.S(2598,3743) curated (PR #222)

Genes: ATP8, ATP6, OLI1, ATP1, ATP3, ATP16, ATP5, ATP17, ATP2, ATP7, ATP14, ATP18, ATP4, ATP15, TIM11, ATP20, ATP19, COX1, COX2, COX3, COX9, CYC7, COX4, COX13, COX6, COX5B, COX12, COX8, COX7, COX5A, CYC1, COX23, COX20, COX18, COX16, COX11, COX19, COB, COR1, QCR7, RIP1, QCR6, QCR9, QCR10, QCR8, CYT1, QCR2, IPP1, PPA2, NDE2, NDE1, NDI1, VTC4